Beta oxidation of poly-unsaturated fatty acids (mitochondrial) in Homo sapiens
Subsystem of blankName (bsc-life/mteapy), a genome-scale metabolic model of Homo sapiens. It holds 22 reactions and 11 genes.

- 3-oxo-10(R)-hydroxy-octadeca-(6E,8E,12Z)-trienoate + CoA → 8(R)-hydroxy-hexadeca-(4E,6E,10Z)-trienoate + acetyl-CoA in the mitochondria. MAR01174 (EC 2.3.1.16, 1.1.1.211), encoded by HADHA and HADHB and ACAA2. PMID 11356170.
- 8(R)-hydroxy-hexadeca-(4E,6E,10Z)-trienoate + O2 → 8(R)-hydroxy-hexadeca-(2E,4E,6E,10Z)-tetraenoate + H2O2 in the mitochondria. MAR01175 (EC 1.3.3.6), encoded by ACOX3 or ACOX1. PMID 11356170.
- 8(R)-hydroxy-hexadeca-(2E,4E,6E,10Z)-tetraenoate + H+ + NADPH → 8(R)-hydroxy-hexadeca-(2E,6E,10Z)-trienoate + NADP+ in the mitochondria. MAR01176 (EC 1.3.1.34), encoded by DECR1 or DECR2. PMID 11356170.
- 8(R)-hydroxy-hexadeca-(2E,6E,10Z)-trienoate + H2O → 3(S),8(R)-dihydroxy-(6E,10Z)-hexadecadienoate in the mitochondria. MAR01177 (EC 4.2.1.17), encoded by HADHA and EHHADH and ECHS1. PMID 11356170.
- 3(S),8(R)-dihydroxy-(6E,10Z)-hexadecadienoate + NAD+ → 3-oxo-8(R)-hydroxy-hexadeca-(6E,10Z)-dienoate + H+ + NADH in the mitochondria. MAR01178 (EC 1.1.1.35, 1.1.1.211), encoded by HSD17B10 and HADHA and HADH. PMID 11356170.
- 3-oxo-8(R)-hydroxy-hexadeca-(6E,10Z)-dienoate + CoA → 6(R)-hydroxy-tetradeca-(4E,8Z)-dienoate + acetyl-CoA in the mitochondria. MAR01179 (EC 2.3.1.16, 1.1.1.211), encoded by HADHA and HADHB and ACAA2. PMID 11356170.
- 6(R)-hydroxy-tetradeca-(4E,8Z)-dienoate + O2 → 6(R)-hydroxy-tetradeca-(2E,4E,8Z)-trienoate + H2O2 in the mitochondria. MAR01180 (EC 1.3.3.6), encoded by ACOX3 or ACOX1. PMID 11356170.
- 6(R)-hydroxy-tetradeca-(2E,4E,8Z)-trienoate + H+ + NADPH ⇌ 6(R)-hydroxy-tetradeca-(2E,8Z)-dienoate + NADP+ in the mitochondria. MAR01181 (EC 1.3.1.34), encoded by DECR1 or DECR2. PMID 11356170.
- 6(R)-hydroxy-tetradeca-(2E,8Z)-dienoate + H2O → 3(S),6(R)-dihydroxy-tetradec-(8Z)-enoate in the mitochondria. MAR01182 (EC 4.2.1.17), encoded by HADHA and EHHADH and ECHS1. PMID 11356170.
- 3(S),6(R)-dihydroxy-tetradec-(8Z)-enoate + NAD+ → 3-oxo-6(R)-hydroxy-tetradec-8-cis-enoate + H+ + NADH in the mitochondria. MAR01183 (EC 1.1.1.35, 1.1.1.211), encoded by HSD17B10 and HADHA and HADH. PMID 11356170.
- 3-oxo-6(R)-hydroxy-tetradec-8-cis-enoate + CoA → 4(R)-hydroxy-dodec-(6Z)-enoate + acetyl-CoA in the mitochondria. MAR01184 (EC 2.3.1.16, 1.1.1.211), encoded by HADHA and HADHB and ACAA2. PMID 11356170.
- 3-oxo-8(S)-hydroxy-hexadeca-(6E,10Z)-dienoate + CoA ⇌ 6(S)-hydroxy-tetradeca-(4E,8Z)-dienoate + acetyl-CoA in the mitochondria. MAR01221 (EC 2.3.1.16, 1.1.1.211), encoded by HADHA and HADHB and ACAA2. PMID 11356170.
- 6(S)-hydroxy-tetradeca-(4E,8Z)-dienoate + O2 → 6(S)-hydroxy-tetradeca-(2E,4E,8Z)-trienoate + H2O2 in the mitochondria. MAR01223 (EC 1.3.3.6), encoded by ACOX3 or ACOX1. PMID 11356170.
- 6(S)-hydroxy-tetradeca-(2E,4E,8Z)-trienoate + H+ + NADPH ⇌ 6(S)-hydroxy-tetradeca-(2E,8Z)-dienoate + NADP+ in the mitochondria. MAR01222 (EC 1.3.1.34), encoded by DECR1 or DECR2. PMID 11356170.
- 6(S)-hydroxy-tetradeca-(2E,8Z)-dienoate + H2O → 3(S),6(S)-dihydroxy-tetradec-(8Z)-enoate in the mitochondria. MAR01224 (EC 4.2.1.17), encoded by HADHA and EHHADH and ECHS1. PMID 11356170.
- 3(S),6(S)-dihydroxy-tetradec-(8Z)-enoate + NAD+ → 3-oxo-6(S)-hydroxy-tetradec-(8Z)-enoate + H+ + NADH in the mitochondria. MAR01225 (EC 1.1.1.35, 1.1.1.211), encoded by HSD17B10 and HADHA and HADH. PMID 11356170.
- 3-oxo-6(S)-hydroxy-tetradec-(8Z)-enoate + CoA → 4(S)-hydroxy-dodec-(6Z)-enoate + acetyl-CoA in the mitochondria. MAR01226 (EC 2.3.1.16, 1.1.1.211), encoded by HADHA and HADHB and ACAA2. PMID 11356170.
- 3-oxo-10(S)-hydroxy-octadeca-(6E,8E,12Z)-trienoate + CoA → 8(S)-hydroxy-hexadeca-(4E,6E,10Z)-trienoate + acetyl-CoA in the mitochondria. MAR01216 (EC 2.3.1.16, 1.1.1.211), encoded by HADHA and HADHB and ACAA2. PMID 11356170.
- 8(S)-hydroxy-hexadeca-(4E,6E,10Z)-trienoate + O2 → 8(S)-hydroxy-hexadeca-(2E,4E,6E,10Z)-tetraenoate + H2O2 in the mitochondria. MAR01217 (EC 1.3.3.6), encoded by ACOX3 or ACOX1. PMID 11356170.
- 8(S)-hydroxy-hexadeca-(2E,4E,6E,10Z)-tetraenoate + H+ + NADPH → 8(S)-hydroxy-hexadeca-(2E,6E,10Z)-trienoate + NADP+ in the mitochondria. MAR01218 (EC 1.3.1.34), encoded by DECR1 or DECR2. PMID 11356170.
- 3(S),8(S)-dihydroxy-(6E,10Z)-hexadecadienoate ⇌ 8(S)-hydroxy-hexadeca-(2E,6E,10Z)-trienoate + H2O in the mitochondria. MAR01219 (EC 4.2.1.17), encoded by HADHA and EHHADH and ECHS1. PMID 11356170.
- 3(S),8(S)-dihydroxy-(6E,10Z)-hexadecadienoate + NAD+ ⇌ 3-oxo-8(S)-hydroxy-hexadeca-(6E,10Z)-dienoate + H+ + NADH in the mitochondria. MAR01220 (EC 1.1.1.35, 1.1.1.211), encoded by HSD17B10 and HADHA and HADH. PMID 11356170.

Genes: HADHA, HADHB, ACAA2, ACOX3, ACOX1, DECR1, DECR2, EHHADH, ECHS1, HSD17B10, HADH